Nucleotide metabolism - Legionella pneumophila subsp. pneumophila Thunder Bay
KEGG pathway lpm01232
Organism: Legionella pneumophila subsp. pneumophila Thunder Bay (Prokaryotes > Bacteria > other Gammaproteobacteria > Legionella)
Genes are placed on KEGG's reference pathway by orthology. The organism may not use every step.
Class: Pathway map

## Deoxyribonucleotide biosynthesis, ADP/GDP/CDP/UDP => dATP/dGTP/dCTP/dUTP (module M00053, complete in this genome)
1) ADP => dADP. dADP + Thioredoxin disulfide + H2O <=> Thioredoxin + ADP (R02017, EC 1.17.4.1). Catalysed by ribonucleoside-diphosphate reductase alpha chain: rir1 (LP6_1751); ribonucleoside-diphosphate reductase beta chain: nrdB (LP6_1752).
2) dADP <=> dATP. ATP + dADP <=> ADP + dATP (R01137, EC 2.7.4.6). Catalysed by nucleoside-diphosphate kinase: ndk (LP6_1526).
3) New starting compound: GDP => dGDP. dGDP + Thioredoxin disulfide + H2O <=> GDP + Thioredoxin (R02019, EC 1.17.4.1). Catalysed by ribonucleoside-diphosphate reductase alpha chain: rir1; ribonucleoside-diphosphate reductase beta chain: nrdB.
4) dGDP <=> dGTP. ATP + dGDP <=> ADP + dGTP (R01857, EC 2.7.4.6). Catalysed by nucleoside-diphosphate kinase: ndk.
5) New starting compound: CDP => dCDP. dCDP + Thioredoxin disulfide + H2O <=> Thioredoxin + CDP (R02024, EC 1.17.4.1). Catalysed by ribonucleoside-diphosphate reductase alpha chain: rir1; ribonucleoside-diphosphate reductase beta chain: nrdB.
6) dCDP <=> dCTP. ATP + dCDP <=> ADP + dCTP (R02326, EC 2.7.4.6). Catalysed by nucleoside-diphosphate kinase: ndk.
7) New starting compound: UDP <=> dUDP. dUDP + Thioredoxin disulfide + H2O <=> Thioredoxin + UDP (R02018, EC 1.17.4.1). Catalysed by ribonucleoside-diphosphate reductase alpha chain: rir1; ribonucleoside-diphosphate reductase beta chain: nrdB.
8) dUDP <=> dUTP. ATP + dUDP <=> ADP + dUTP (R02331, EC 2.7.4.6). Catalysed by nucleoside-diphosphate kinase: ndk.

## Pyrimidine deoxyribonucleotide biosynthesis, UDP => dTTP (module M00938, complete in this genome)
1) UDP <=> dUDP. Reaction R02018 (rir1, nrdB), as in step 7 of module M00053.
2) dUDP <=> dUTP. Reaction R02331 (ndk), as in step 8 of module M00053.
3) dUTP => dUMP. dUTP + H2O <=> dUMP + Diphosphate (R02100, EC 3.6.1.23). Catalysed by dUTP diphosphatase: dut (LP6_2517).
4) dUMP => dTMP. dUMP + 5,10-Methylenetetrahydrofolate <=> Dihydrofolate + dTMP (R02101, EC 2.1.1.45). Catalysed by thymidylate synthase: thyA (LP6_2898).
5) dTMP => dTDP. ATP + dTMP <=> ADP + dTDP (R02094, EC 2.7.4.9). Catalysed by dTMP kinase: tmk (LP6_1380).
6) dTDP <=> dTTP. ATP + dTDP <=> ADP + dTTP (R02093, EC 2.7.4.6). Catalysed by nucleoside-diphosphate kinase: ndk.

## Guanine ribonucleotide biosynthesis, IMP => GDP,GTP (module M00050, complete in this genome)
1) IMP => Xanthosine 5'-phosphate. IMP + NAD+ + H2O <=> Xanthosine 5'-phosphate + NADH + H+ (R01130, EC 1.1.1.205). Catalysed by IMP dehydrogenase: guaB (LP6_1700), LP6_2872.
2) Xanthosine 5'-phosphate => GMP. ATP + Xanthosine 5'-phosphate + Ammonia <=> AMP + Diphosphate + GMP (R01230, EC 6.3.5.2). Catalysed by GMP synthase (glutamine-hydrolysing): guaA (LP6_1699). Alternatively: ATP + Xanthosine 5'-phosphate + L-Glutamine + H2O <=> AMP + Diphosphate + GMP + L-Glutamate (R01231, EC 6.3.5.2). Catalysed by GMP synthase (glutamine-hydrolysing): guaA.
3) GMP <=> GDP. ATP + GMP <=> ADP + GDP (R00332, EC 2.7.4.8). Catalysed by guanylate kinase: gmk (LP6_1991).
4) GDP <=> GTP. ATP + GDP <=> ADP + GTP (R00330, EC 2.7.4.6). Catalysed by nucleoside-diphosphate kinase: ndk.

## Pyrimidine ribonucleotide biosynthesis, UMP => UDP/UTP,CDP/CTP (module M00052, complete in this genome)
1) UMP <=> UDP. ATP + UMP <=> ADP + UDP (R00158, EC 2.7.4.22). Catalysed by uridylate kinase: pyrH (LP6_1689).
2) UDP <=> UTP. ATP + UDP <=> ADP + UTP (R00156, EC 2.7.4.6). Catalysed by nucleoside-diphosphate kinase: ndk.
3) UTP => CTP. ATP + UTP + Ammonia <=> ADP + Orthophosphate + CTP (R00571, EC 6.3.4.2). Catalysed by CTP synthase: pyrG (LP6_1163). Alternatively: ATP + UTP + L-Glutamine + H2O <=> ADP + Orthophosphate + CTP + L-Glutamate (R00573, EC 6.3.4.2). Catalysed by CTP synthase: pyrG.
4) CTP <=> CDP. ATP + CDP <=> ADP + CTP (R00570, EC 2.7.4.6). Catalysed by nucleoside-diphosphate kinase: ndk.

## Adenine ribonucleotide biosynthesis, IMP => ADP,ATP (module M00049, complete in this genome)
1) IMP => N6-(1,2-Dicarboxyethyl)-AMP. GTP + IMP + L-Aspartate <=> GDP + Orthophosphate + N6-(1,2-Dicarboxyethyl)-AMP (R01135, EC 6.3.4.4). Catalysed by adenylosuccinate synthase: purA (LP6_0477).
2) N6-(1,2-Dicarboxyethyl)-AMP => AMP. N6-(1,2-Dicarboxyethyl)-AMP <=> Fumarate + AMP (R01083, EC 4.3.2.2). Catalysed by adenylosuccinate lyase: purB (LP6_2201).
3) AMP <=> ADP. ATP + AMP <=> 2 ADP (R00127, EC 2.7.4.3). Catalysed by adenylate kinase: adk (LP6_1392).
4) ADP <=> ATP. ATP + NDP <=> ADP + Nucleoside triphosphate (R00331, EC 2.7.4.6). Catalysed by nucleoside-diphosphate kinase: ndk.

## Adenine ribonucleotide degradation, AMP => Urate (module M00958, partly present)
1) AMP => IMP. Reaction R00181. No gene is listed for this step.
2) IMP => Inosine. IMP + H2O <=> Inosine + Orthophosphate (R01126, EC 3.1.3.5). Catalysed by 5'-nucleotidase: LP6_2709; 5'/3'-nucleotidase: surE (LP6_1264).
3) From the substrate of step 1: AMP => Adenosine. AMP + H2O <=> Adenosine + Orthophosphate (R00183, EC 3.1.3.5). Catalysed by 5'-nucleotidase: LP6_2709; 5'/3'-nucleotidase: surE.
4) Adenosine => Inosine. Adenosine + H2O <=> Inosine + Ammonia (R01560, EC 3.5.4.4). Catalysed by adenosine deaminase: add (LP6_0488), add1 (LP6_0561); purine-nucleoside/S-methyl-5'-thioadenosine phosphorylase / adenosine deaminase: LP6_1313.
5) Inosine <=> Hypoxanthine. Inosine + Orthophosphate <=> Hypoxanthine + alpha-D-Ribose 1-phosphate (R01863, EC 2.4.2.1). Catalysed by purine-nucleoside phosphorylase: xapA (LP6_1415); purine-nucleoside/S-methyl-5'-thioadenosine phosphorylase / adenosine deaminase: LP6_1313.
6) Hypoxanthine => Xanthine. Reaction R01768 or R01769. No gene is listed for this step.
7) Xanthine => Urate. Reaction R02103 or R02107. No gene is listed for this step.

## Guanine ribonucleotide degradation, GMP => Urate (module M00959, partly present)
1) GMP => Guanosine. GMP + H2O <=> Guanosine + Orthophosphate (R01227, EC 3.1.3.5). Catalysed by 5'-nucleotidase: LP6_2709; 5'/3'-nucleotidase: surE.
2) Guanosine <=> Guanine. Guanosine + Orthophosphate <=> Guanine + alpha-D-Ribose 1-phosphate (R02147, EC 2.4.2.1). Catalysed by purine-nucleoside phosphorylase: xapA; purine-nucleoside/S-methyl-5'-thioadenosine phosphorylase / adenosine deaminase: LP6_1313.
3) Guanine => Xanthine. Guanine + H2O <=> Xanthine + Ammonia (R01676, EC 3.5.4.3). Catalysed by guanine deaminase: gad (LP6_1966).
4) Xanthine => Urate. Reaction R02103 or R02107. No gene is listed for this step.

## Further reactions
- Hypoxanthine => IMP. IMP + Diphosphate <=> Hypoxanthine + 5-Phospho-alpha-D-ribose 1-diphosphate (R01132, EC 2.4.2.8). Catalysed by hypoxanthine phosphoribosyltransferase: LP6_1497.
- dGTP => Deoxyguanosine. dGTP + H2O <=> Deoxyguanosine + Triphosphate (R01856, EC 3.1.5.1). Catalysed by dGTPase: LP6_1062, LP6_1856.
- dGMP => Deoxyguanosine. dGMP + H2O <=> Deoxyguanosine + Orthophosphate (R01968, EC 3.1.3.5). Catalysed by 5'-nucleotidase: LP6_2709; 5'/3'-nucleotidase: surE.
- Deoxyguanosine <=> Guanine. Deoxyguanosine + Orthophosphate <=> Guanine + 2-Deoxy-D-ribose 1-phosphate (R01969, EC 2.4.2.1). Catalysed by purine-nucleoside phosphorylase: xapA.
- Guanine => GMP. GMP + Diphosphate <=> Guanine + 5-Phospho-alpha-D-ribose 1-diphosphate (R01229, EC 2.4.2.8). Catalysed by hypoxanthine phosphoribosyltransferase: LP6_1497.
- dGMP <=> dGDP. ATP + dGMP <=> ADP + dGDP (R02090, EC 2.7.4.8). Catalysed by guanylate kinase: gmk.
- Uracil => UMP. UMP + Diphosphate <=> Uracil + 5-Phospho-alpha-D-ribose 1-diphosphate (R00966, EC 2.4.2.9). Catalysed by uracil phosphoribosyltransferase: upp (LP6_2271).
- UMP => Uridine. UMP + H2O <=> Uridine + Orthophosphate (R00963, EC 3.1.3.5). Catalysed by 5'-nucleotidase: LP6_2709; 5'/3'-nucleotidase: surE.
- Uridine => UMP. ATP + Uridine <=> ADP + UMP (R00964, EC 2.7.1.48). Catalysed by uridine kinase: udk (LP6_1146), udk (LP6_1832).
- Uridine => UMP. GTP + Uridine <=> GDP + UMP (R00968, EC 2.7.1.48). Catalysed by uridine kinase: udk.
- Uridine <=> Uracil. Uridine + Orthophosphate <=> Uracil + alpha-D-Ribose 1-phosphate (R01876, EC 2.4.2.3). Catalysed by uridine phosphorylase: LP6_1397.
- CMP => Cytidine. CMP + H2O <=> Cytidine + Orthophosphate (R00511, EC 3.1.3.5). Catalysed by 5'-nucleotidase: LP6_2709; 5'/3'-nucleotidase: surE.
- Cytidine => CMP. ATP + Cytidine <=> ADP + CMP (R00513, EC 2.7.1.48). Catalysed by uridine kinase: udk.
- CMP <=> CDP. ATP + CMP <=> ADP + CDP (R00512, EC 2.7.4.25). Catalysed by CMP/dCMP kinase: cmk (LP6_1401).
- Cytidine => CMP. GTP + Cytidine <=> GDP + CMP (R00517, EC 2.7.1.48). Catalysed by uridine kinase: udk.
- Cytidine => Uridine. Cytidine + H2O <=> Uridine + Ammonia (R01878, EC 3.5.4.5). Catalysed by cytidine deaminase: cdd (LP6_1416).
- dUMP => dUDP. ATP + dUMP <=> ADP + dUDP (R02098, EC 2.7.4.9). Catalysed by dTMP kinase: tmk.
- dUMP => Deoxyuridine. dUMP + H2O <=> Deoxyuridine + Orthophosphate (R02102, EC 3.1.3.5). Catalysed by 5'-nucleotidase: LP6_2709; 5'/3'-nucleotidase: surE.
- Deoxyuridine => dUMP. ATP + Deoxyuridine <=> ADP + dUMP (R02099, EC 2.7.1.21). Catalysed by thymidine kinase: tdk (LP6_0619).
- dCMP => Deoxycytidine. dCMP + H2O <=> Deoxycytidine + Orthophosphate (R01664, EC 3.1.3.5). Catalysed by 5'-nucleotidase: LP6_2709; 5'/3'-nucleotidase: surE.
- dCMP <=> dCDP. ATP + dCMP <=> ADP + dCDP (R01665, EC 2.7.4.25). Catalysed by CMP/dCMP kinase: cmk.
- Deoxycytidine => Deoxyuridine. Deoxycytidine + H2O <=> Deoxyuridine + Ammonia (R02485, EC 3.5.4.5). Catalysed by cytidine deaminase: cdd.
- dCTP => dUTP. dCTP + H2O <=> dUTP + Ammonia (R02325, EC 3.5.4.13). Catalysed by dCTP deaminase: dcd (LP6_2994).
- dTMP => Thymidine. dTMP + H2O <=> Thymidine + Orthophosphate (R01569, EC 3.1.3.5). Catalysed by 5'-nucleotidase: LP6_2709; 5'/3'-nucleotidase: surE.
- Thymidine => dTMP. ATP + Thymidine <=> ADP + dTMP (R01567, EC 2.7.1.21). Catalysed by thymidine kinase: tdk.
- Thymidine <=> Thymine. Thymidine + Orthophosphate <=> Thymine + 2-Deoxy-D-ribose 1-phosphate (R01570, EC 2.4.2.4). Catalysed by thymidine phosphorylase: deoA (LP6_0997).
- dTTP => dTMP. dTTP + H2O <=> dTMP + Diphosphate (R11323, EC 3.6.1.-). Catalysed by nucleoside triphosphate pyrophosphatase: LP6_2016.
- Adenosine <=> Adenine. Adenosine + Orthophosphate <=> Adenine + alpha-D-Ribose 1-phosphate (R01561, EC 2.4.2.1). Catalysed by purine-nucleoside phosphorylase: xapA; purine-nucleoside/S-methyl-5'-thioadenosine phosphorylase / adenosine deaminase: LP6_1313.
- Xanthine => Xanthosine 5'-phosphate. Xanthosine 5'-phosphate + Diphosphate <=> Xanthine + 5-Phospho-alpha-D-ribose 1-diphosphate (R02142, EC 2.4.2.8). Catalysed by hypoxanthine phosphoribosyltransferase: LP6_1497.
- Xanthosine 5'-phosphate => Xanthosine. Xanthosine 5'-phosphate + H2O <=> Xanthosine + Orthophosphate (R02719, EC 3.1.3.5). Catalysed by 5'-nucleotidase: LP6_2709; 5'/3'-nucleotidase: surE.
- Xanthosine <=> Xanthine. Xanthosine + Orthophosphate <=> Xanthine + alpha-D-Ribose 1-phosphate (R02297, EC 2.4.2.1). Catalysed by purine-nucleoside phosphorylase: xapA.
- UTP => UMP. UTP + H2O <=> UMP + Diphosphate (R00662, EC 3.6.1.-). Catalysed by nucleoside triphosphate pyrophosphatase: LP6_2016.
- CTP => CMP. CTP + H2O <=> CMP + Diphosphate (R00515, EC 3.6.1.-). Catalysed by nucleoside triphosphate pyrophosphatase: LP6_2016.
- XTP => Xanthosine 5'-phosphate. XTP + H2O <=> Xanthosine 5'-phosphate + Diphosphate (R02720, EC 3.6.1.66). Catalysed by XTP/dITP diphosphohydrolase: hamA (LP6_2514).
- dIDP <=> dITP. ATP + dIDP <=> ADP + dITP (R03530, EC 2.7.4.6). Catalysed by nucleoside-diphosphate kinase: ndk.
- dITP => 2'-Deoxyinosine 5'-phosphate. dITP + H2O <=> 2'-Deoxyinosine 5'-phosphate + Diphosphate (R03531, EC 3.6.1.66). Catalysed by XTP/dITP diphosphohydrolase: hamA.
- 2'-Deoxyinosine 5'-phosphate => Deoxyinosine. 2'-Deoxyinosine 5'-phosphate + H2O <=> Deoxyinosine + Orthophosphate (R12958, EC 3.1.3.5). Catalysed by 5'-nucleotidase: LP6_2709; 5'/3'-nucleotidase: surE.
- Deoxyinosine <=> Hypoxanthine. Deoxyinosine + Orthophosphate <=> Hypoxanthine + 2-Deoxy-D-ribose 1-phosphate (R02748, EC 2.4.2.1). Catalysed by purine-nucleoside phosphorylase: xapA.
- IDP <=> ITP. ATP + IDP <=> ADP + ITP (R00722, EC 2.7.4.6). Catalysed by nucleoside-diphosphate kinase: ndk.
- dAMP <=> dADP. ATP + dAMP <=> ADP + dADP (R01547, EC 2.7.4.3). Catalysed by adenylate kinase: adk.
- dAMP => Deoxyadenosine. dAMP + H2O <=> Deoxyadenosine + Orthophosphate (R02088, EC 3.1.3.5). Catalysed by 5'-nucleotidase: LP6_2709; 5'/3'-nucleotidase: surE.
- Deoxyadenosine => Deoxyinosine. Deoxyadenosine + H2O <=> Deoxyinosine + Ammonia (R02556, EC 3.5.4.4). Catalysed by adenosine deaminase: add, add1.
- Deoxyadenosine <=> Adenine. Deoxyadenosine + Orthophosphate <=> Adenine + 2-Deoxy-D-ribose 1-phosphate (R02557, EC 2.4.2.1). Catalysed by purine-nucleoside phosphorylase: xapA.

## Modules complete in this genome
- Adenine ribonucleotide biosynthesis, IMP => ADP,ATP (M00049)
- Guanine ribonucleotide biosynthesis, IMP => GDP,GTP (M00050)
- Pyrimidine ribonucleotide biosynthesis, UMP => UDP/UTP,CDP/CTP (M00052)
- Deoxyribonucleotide biosynthesis, ADP/GDP/CDP/UDP => dATP/dGTP/dCTP/dUTP (M00053)
- Pyrimidine deoxyribonucleotide biosynthesis, UDP => dTTP (M00938)
